allOutput (diCenzo-GC/S_meliloti_pSymA_swapping): genome-scale metabolic model of an organism or community that the file does not name
File allOutput.mat in the GitHub repository diCenzo-GC/S_meliloti_pSymA_swapping.

The model has 1829 reactions, 1531 metabolites and 1618 genes. Metabolites by compartment: cytosol 1263, extracellular space 268.
The model file names no subsystems; reactions are grouped by the subsystem or pathway that their identifiers have in BiGG, VMH, KEGG or MetaCyc, so a group may be only a fragment of its pathway.

Subsystems (reactions, genes):
- Reactions with no subsystem: 454, 370
- Exchange and demand reactions: 292, 0
- Transport: 227, 441
- Purine metabolism: 72, 114
- Pyrimidine metabolism: 50, 41
- Porphyrin and chlorophyll metabolism: 44, 32
- Fatty acid biosynthesis: 38, 39
- Glycine, serine and threonine metabolism: 33, 60
- Arginine and proline metabolism: 31, 35
- Valine, leucine and isoleucine degradation: 25, 26
- Aminoacyl-tRNA biosynthesis: 21, 22
- Pentose phosphate pathway: 21, 35
- Glycolysis / Gluconeogenesis: 20, 36
- Glyoxylate and dicarboxylate metabolism: 19, 43
- Phenylalanine, tyrosine and tryptophan biosynthesis: 19, 20
- Lipopolysaccharide biosynthesis: 18, 8
- Fatty acid elongation: 18, 13
- Pentose and glucuronate interconversions: 16, 23
- Alanine, aspartate and glutamate metabolism: 16, 41
- Galactose metabolism: 16, 24
- Amino sugar and nucleotide sugar metabolism: 16, 25
- Histidine metabolism: 16, 31
- Cysteine and methionine metabolism: 15, 16
- Ubiquinone and other terpenoid-quinone biosynthesis: 14, 13
- Nicotinate and nicotinamide metabolism: 14, 16
- Folate biosynthesis: 13, 12
- Citrate cycle (TCA cycle): 12, 10
- Vitamin B6 metabolism: 12, 10
- Terpenoid backbone biosynthesis: 12, 6
- Pantothenate and CoA biosynthesis: 11, 12
- Starch and sucrose metabolism: 10, 8
- Pyruvate metabolism: 10, 18
- Lysine biosynthesis: 10, 8
- Riboflavin metabolism: 9, 7
- One carbon pool by folate: 9, 13
- Valine, leucine and isoleucine biosynthesis: 9, 6
- Fructose and mannose metabolism: 8, 11
- Methane metabolism: 7, 11
- Thiamine metabolism: 7, 9
- Streptomycin biosynthesis: 7, 15
- Benzoate degradation: 7, 12
- Nitrogen metabolism: 7, 16
- Glutathione metabolism: 6, 11
- Phenylalanine metabolism: 6, 11
- Tyrosine metabolism: 6, 5
- Inositol phosphate metabolism: 6, 9
- Lysine degradation: 6, 8
- Glycerophospholipid metabolism: 6, 7
- Glycerolipid metabolism: 6, 22
- Propanoate metabolism: 6, 8
- Peptidoglycan biosynthesis: 6, 4
- Ascorbate and aldarate metabolism: 5, 3
- Carbon fixation in photosynthetic organisms: 5, 13
- Fatty Acid Degradation: 5, 14
- beta-Alanine metabolism: 4, 5
- Biotin metabolism: 4, 4
- Sulfur metabolism: 3, 3
- D-Glutamine and D-glutamate metabolism: 3, 3
- D-Alanine metabolism: 3, 6
- L-idonate degradation: 3, 3
- Carotenoid biosynthesis: 3, 1
- Naphthalene degradation: 3, 1
- (aminomethyl)phosphonate degradation: 2, 2
- Phosphonate and phosphinate metabolism: 2, 2
- Cyanoamino acid metabolism: 2, 2
- superpathway of chorismate metabolism: 2, 1
- superpathway of fatty acid biosynthesis II (plant): 2, 3
- Lipid A-core biosynthesis (E. coli K-12): 2, 0
- Butanoate metabolism: 2, 7
- Taurine and hypotaurine metabolism: 2, 4
- Tryptophan metabolism: 2, 2
- Synthesis and degradation of ketone bodies: 2, 2
- Butirosin and neomycin biosynthesis: 2, 1
- long-chain fatty acid activation: 2, 4
- glycerol-3-phosphate to cytochrome bo oxidase electron transfer: 2, 1
- succinoglycan biosynthesis: 1, 1
- superpathway of trimethylamine degradation: 1, 1
- L-lysine biosynthesis I: 1, 4
- catechol degradation to beta-ketoadipate: 1, 1
- molybdenum cofactor biosynthesis: 1, 3
- superoxide radicals degradation: 1, 2
- Carbon fixation pathways in prokaryotes: 1, 4
- Dioxin degradation: 1, 1
- pentose phosphate pathway (oxidative branch) I: 1, 1
- trehalose biosynthesis I: 1, 1
- choline-O-sulfate degradation: 1, 1
- superpathway of (Kdo)2-lipid A biosynthesis: 1, 2
- Tropane, piperidine and pyridine alkaloid biosynthesis: 1, 0
- L-valine degradation I: 1, 1
- Aminobenzoate degradation: 1, 4
- Biosynthesis of siderophore group nonribosomal peptides: 1, 1
- Selenocompound metabolism: 1, 1
- aminopropanol phosphate biosynthesis II: 1, 0
- Polycyclic aromatic hydrocarbon degradation: 1, 1
- superpathway of histidine, purine, and pyrimidine biosynthesis: 1, 1
- aerobic respiration I (cytochrome c): 1, 2
- ATP biosynthesis: 1, 10
- superpathway of phospholipid biosynthesis I (bacteria): 1, 2

Biomass reaction Bulk soil biomass reaction: 0.0001 CoA + 0.0001 NADH + 0.0001 NAD + 0.0001 NADP + 0.0001 NADPH + 0.0001 Pyridoxal phosphate + 0.0001 Mg + 0.0001 fe3 + 0.0001 Fe2+ + 0.0001 K+ + 0.0001 Zn2+ + 0.017751 Peptidoglycan polymer (n subunits) + 0.0001 Ubiquinone-8 + 0.0001 GSH + 5.2742e-05 Spermidine + 0.0001 Mn2+ + 0.0001 Tetrahydrofolate + 0.0001 FAD + 0.0001 FADH2 + 0.0001 TPP + 0.012899 Phosphatidylglycerol dioctadec-11-enoyl + 0.0001 5-10-Methylenetetrahydrofolate + 0.00026356 Putrescine + 0.0001 PAN + 0.02467 Glycogen + 0.0001 Calomide + 0.0001 Co2+ + 0.0001 Folate + 0.0033073 1,2-Diacyl-sn-glycerol dioctadec-11-enoyl + 0.0001 Riboflavin + 0.043525 phosphatidylethanolamine dioctadec-11-enoyl + 0.0001 Na+ + 0.0001 BIOT + 0.0001 Holo-[carboxylase] + 0.0001 Oxidized glutathione + 0.0001 Ca2+ + 0.0071853 core oligosaccharide lipid A + 0.0027253 cardiolipin tetraoctadec-11-enoyl + 0.097369 Lecithin + 0.0033778 cpdOL + 1.0222 Poly-beta-hydroxybutyrate + 0.024919 cpdEPSLn + 0.0062297 cpdEPSHn + 0.00090612 DNA + 0.0022966 RNA + 0.00045458 Protein => 0.017751 Peptidoglycan polymer (n-1 subunits) + 0.02467 glycogen(n-1) + Biomass + 1.0222 ((R)-3-Hydroxybutanoyl)(n-2) + 0.024919 cpdEPSLn1 + 0.0062297 cpdEPSHn1

Biomass reaction Rhizosphere soil biomass reaction: 0.017751 Peptidoglycan polymer (n subunits) + 5.2742e-05 Spermidine + 0.012899 Phosphatidylglycerol dioctadec-11-enoyl + 0.00026356 Putrescine + 0.02467 Glycogen + 0.0033073 1,2-Diacyl-sn-glycerol dioctadec-11-enoyl + 0.043525 phosphatidylethanolamine dioctadec-11-enoyl + 0.0071853 core oligosaccharide lipid A + 0.0027253 cardiolipin tetraoctadec-11-enoyl + 0.097369 Lecithin + 0.0033778 cpdOL + 1.0222 Poly-beta-hydroxybutyrate + 0.049837 cpdEPSLn + 0.012459 cpdEPSHn + 0.00090612 DNA + 0.0022966 RNA + 0.00045458 Protein + 0.0008927 cpdNodF => 0.017751 Peptidoglycan polymer (n-1 subunits) + 0.02467 glycogen(n-1) + Biomass + 1.0222 ((R)-3-Hydroxybutanoyl)(n-2) + 0.049837 cpdEPSLn1 + 0.012459 cpdEPSHn1